mycobacterial sulfolipid biosynthesis in an organism or community that the file does not name
Subsystem of R_gnavus (DriesClose/Validation-PaRMMoSaHN), a genome-scale metabolic model of an organism or community that the file does not name. It holds 6 reactions and 2 genes.

- H2O + Dodecanoyl-ACP => H+ + ACP + ddca in the cytosol. Dodecanoyl-[acyl-carrier-protein] hydrolase (EC 3.1.2.21), encoded by BPNJPA_05300 or BPNJPA_12740.
- H2O + Decanoyl-ACP => H+ + ACP + Decanoate in the cytosol. fatty-acyl-ACP hydrolase (EC 3.1.2.14), no gene assigned.
- H2O + Myristoyl-ACP => H+ + ACP + Myristic acid in the cytosol. fatty-acyl-ACP hydrolase (EC 3.1.2.14), no gene assigned.
- H2O + Octanoyl-ACP => H+ + ACP + octanoate in the cytosol. fatty-acyl-ACP hydrolase (EC 3.1.2.14), no gene assigned.
- H2O + Octadecanoyl-ACP => H+ + ACP + ocdca in the cytosol. fatty-acyl-ACP hydrolase (EC 3.1.2.14), no gene assigned.
- H2O + Stearoyl-[acyl-carrier protein] => H+ + ACP + ocdca in the cytosol. RXN-9548 (EC 3.1.2.14), no gene assigned.

Genes: BPNJPA_05300, BPNJPA_12740